Model Exported from COBRA Toolbox (hongzhonglu/yeast_GEM_multi_omics_analysis): Glycine, serine and threonine metabolism
Organism: Saccharomyces cerevisiae S288C
24 reactions and 20 genes.

- ATP + L-aspartate → 4-phospho-L-aspartate + ADP in the cytoplasm. aspartate kinase, encoded by HOM3.
- 4-phospho-L-aspartate + H+ + NADPH → L-aspartate 4-semialdehyde + NADP(+) + phosphate in the cytoplasm. aspartate-semialdehyde dehydrogenase, encoded by HOM2.
- H+ + L-aspartate 4-semialdehyde + NADH → L-homoserine + NAD in the cytoplasm. homoserine dehydrogenase (NADH), encoded by HOM6.
- ATP + L-homoserine → ADP + H+ + O-phospho-L-homoserine in the cytoplasm. homoserine kinase, encoded by THR1.
- H2O + O-phospho-L-homoserine → L-threonine + phosphate in the cytoplasm. threonine synthase, encoded by THR4.
- L-threonine → acetaldehyde + L-glycine in the cytoplasm. threonine aldolase, encoded by GLY1.
- L-serine + THF ⇌ 5,10-methylenetetrahydrofolate + H2O + L-glycine in the cytoplasm. glycine hydroxymethyltransferase, encoded by SHM2. alternative MetaNetX ID MNXR124474 (PR #220)
- H+ + L-aspartate 4-semialdehyde + NADPH → L-homoserine + NADP(+) in the cytoplasm. homoserine dehydrogenase (NADP), encoded by HOM6.
- L-allothreonine + NADP(+) ⇌ H+ + L-2-amino-3-oxobutanoate + NADPH in the cytoplasm. L-allo-threonine dehydrogenase, encoded by ORA1.
- CoA + L-2-amino-3-oxobutanoate → acetyl-CoA + L-glycine in the cytoplasm. glycine C-acetyltransferase, no gene assigned.
- H+ + L-2-amino-3-oxobutanoate → aminoacetone + CO2 in the cytoplasm. L-2-amino-3-oxobutanoate decarboxylation (spontaneous), no gene assigned.
- aminoacetone + H2O + oxygen → ammonium + hydrogen peroxide + methylglyoxal in the cytoplasm. Aminoacetone:oxygen oxidoreductase(deaminating)(flavin-containing), no gene assigned.
- L-serine + NADP(+) → H+ + L-alpha-formylglycine + NADPH in the cytoplasm. L-serine dehydrogenase, encoded by ORA1.
- L-serine + THF ⇌ 5,10-methylenetetrahydrofolate + H2O + L-glycine in the cytoplasm. glycine hydroxymethyltransferase, encoded by SHM1. alternative MetaNetX ID MNXR124474 (PR #220)
- L-glycine + NAD + THF → 5,10-methylenetetrahydrofolate + ammonium + CO2 + NADH in the cytoplasm. glycine cleavage system, encoded by GCV3 and GCV1 and LPD1 and GCV2.
- dihydrolipoamide + NAD → H+ + lipoamide + NADH in the cytoplasm. glycine-cleavage complex (lipoamide), encoded by (GCV3 and GCV1 and LPD1 and GCV2) or (KGD2 and LPD1 and KGD1).
- L-allothreonine → acetaldehyde + L-glycine in the cytoplasm. L-allo-threonine aldolase, encoded by GLY1.
- 3-phosphonato-D-glycerate(3-) + NAD → 3-phospho-hydroxypyruvate + H+ + NADH in the cytoplasm. phosphoglycerate dehydrogenase, encoded by SER3 or SER33.
- 3-phospho-hydroxypyruvate + L-glutamate → 2-oxoglutarate + 3-phospho-serine in the cytoplasm. phosphoserine transaminase, encoded by SER1.
- NAD + 2-hydroxyglutarate ⇌ 2-oxoglutarate + H+ + NADH in the cytoplasm. phosphoglycerate dehydrogenase, encoded by SER33 or SER3. metabolites observed in metabolomics data (PR #156)
- 3-phospho-serine + H2O → L-serine + phosphate in the cytoplasm. phosphoserine phosphatase (L-serine), encoded by SER2.
- L-homocysteine + L-serine → H2O + L-cystathionine in the cytoplasm. cystathionine beta-synthase, encoded by CYS4.
- H2O + O-phospho-L-threonine → L-threonine + phosphate in the cytoplasm. acid phosphatase / phosphotransferase, no gene assigned.
- H2O + O-phosphonatooxy-D-serine(2-) ⇌ phosphate + D-Serine in the cytoplasm. D-O-Phosphoserine phosphohydrolase, no gene assigned.